SRR9220540.asm1 (Gibbons-Lab/2021_microbiome_course_data): Purine metabolism (De novo)
Organism: an organism or community that the file does not name
3 reactions and 5 genes.
The model file names no subsystems; reactions are grouped by the subsystem or pathway that their identifiers have in BiGG, VMH, KEGG or MetaCyc, so a group may be only a fragment of its pathway.

1. Phosphoribosylamine---glycine ligase, EC 6.3.4.13
   ATP + Glycine + 5-Phospho-beta-D-ribosylamine <=> ADP + N1-(5-Phospho-D-ribosyl)glycinamide + H+ + Phosphate  (cytosol)
   Genes: k141_1553_2
   KEGG R04144; MetaNetX MNXR103139

2. Phosphoribosylformylglycinamidine cyclo-ligase, EC 6.3.3.1
   ATP + 2-(Formamido)-N1-(5-phospho-D-ribosyl)acetamidine => ADP + 5-amino-1-(5-phospho-D-ribosyl)imidazole + Phosphate + H+  (cytosol)
   Genes: k141_1134_41
   Rhea 23032, 23033; MetaNetX MNXR138720

3. Phosphoribosylaminoimidazole carboxylase  ATP dependent
   5-amino-1-(5-phospho-D-ribosyl)imidazole + ATP + CO2 + H2O => 5-amino-1-(5-phospho-D-ribosyl)imidazole-4-carboxylate + ADP + 2 H+ + Phosphate  (cytosol)
   Genes: (k141_502_12 and k141_612_10) or (k141_612_10 and k141_612_11)
   MetaNetX MNXR95643